A KEGG organism pathway
Organism: Mycobacterium tuberculosis UT205 (Prokaryotes > Bacteria > Actinomycetota > Mycobacterium)
Projected from a reference pathway through KEGG orthologs, so not all of it need apply to this organism.

## Reactions
  5-Aminopentanoate <=> 5-Oxopentanoate. 5-Aminopentanoate + 2-Oxoglutarate <=> 5-Oxopentanoate + L-Glutamate (R02274, EC 2.6.1.48). Catalysed by 4-aminobutyrate aminotransferase / (S)-3-amino-2-methylpropionate transaminase / 5-aminovalerate transaminase: gabT (UDA_2589).
  5-Oxopentanoate <=> Glutarate. 5-Oxopentanoate + NAD+ + H2O <=> Glutarate + NADH + H+ (R02401, EC 1.2.1.20). Catalysed by succinate-semialdehyde dehydrogenase / glutarate-semialdehyde dehydrogenase: gabD1 (UDA_0234c), gabD2 (UDA_1731).
  Glutaryl-CoA => Crotonoyl-CoA. Glutaryl-CoA + Electron-transferring flavoprotein <=> Crotonoyl-CoA + Reduced electron-transferring flavoprotein + CO2 (R02488, EC 1.3.8.6). Catalysed by glutaryl-CoA dehydrogenase: fadE7 (UDA_0400c).
  Crotonoyl-CoA => (S)-3-Hydroxybutanoyl-CoA. (S)-3-Hydroxybutanoyl-CoA <=> Crotonoyl-CoA + H2O (R03026, EC 4.2.1.17). Catalysed by enoyl-CoA hydratase: echA8 (UDA_1070c), echA14 (UDA_2486), echA12 (UDA_1472), echA17 (UDA_3039c); 3-hydroxyacyl-CoA dehydrogenase / enoyl-CoA hydratase / 3-hydroxybutyryl-CoA epimerase: fadB (UDA_0860).
  (S)-3-Hydroxybutanoyl-CoA <=> Acetoacetyl-CoA. (S)-3-Hydroxybutanoyl-CoA + NAD+ <=> Acetoacetyl-CoA + NADH + H+ (R01975, EC 1.1.1.35). Catalysed by 3-hydroxyacyl-CoA dehydrogenase / enoyl-CoA hydratase / 3-hydroxybutyryl-CoA epimerase: fadB.
  Acetoacetyl-CoA => Acetyl-CoA. 2 Acetyl-CoA <=> CoA + Acetoacetyl-CoA (R00238, EC 2.3.1.16, 2.3.1.9). Catalysed by acetyl-CoA C-acetyltransferase: fadA2 (UDA_0243), fadA (UDA_0859), UDA_0914c, fadA5 (UDA_3546), fadA6 (UDA_3556c), fadA4 (UDA_1323), UDA_1867, ltp3 (UDA_3523), fadA3 (UDA_1074c).
  L-2-Aminoadipate 6-semialdehyde <=> L-2-Aminoadipate (R13037). Catalysed by L-aminoadipate-semialdehyde dehydrogenase: pcd (UDA_3293).
  Enzyme N6-(dihydrolipoyl)lysine => Enzyme N6-(lipoyl)lysine. Enzyme N6-(dihydrolipoyl)lysine + NAD+ <=> Enzyme N6-(lipoyl)lysine + NADH + H+ (R07618, EC 1.8.1.4). Catalysed by dihydrolipoyl dehydrogenase: lpd (UDA_0462).
  (S)-5-Amino-3-oxohexanoic acid => Acetoacetate + L-3-Aminobutyryl-CoA. (S)-5-Amino-3-oxohexanoic acid + Acetyl-CoA <=> L-3-Aminobutyryl-CoA + Acetoacetate (R10564, EC 2.3.1.247). Catalysed by 3-keto-5-aminohexanoate cleavage enzyme: UDA_1718.
  4-Trimethylammoniobutanal => 4-Trimethylammoniobutanoate. 4-Trimethylammoniobutanal + NAD+ + H2O <=> 4-Trimethylammoniobutanoate + NADH + H+ (R03283, EC 1.2.1.3). Catalysed by aldehyde dehydrogenase (NAD+): UDA_0147, UDA_0223c, aldA (UDA_0768).

The pathway described above: Lysine degradation - Mycobacterium tuberculosis UT205
KEGG pathway mtd00310
Class: Metabolism > Amino acid metabolism
